P3_A9 (Mvgnu/glyclact): Sulfur metabolism
Organism: an organism or community that the file does not name
6 reactions and 6 genes.
The model file names no subsystems; reactions are grouped by the subsystem or pathway that their identifiers have in BiGG, VMH, KEGG or MetaCyc, so a group may be only a fragment of its pathway.

1. Adenosine 5'-phosphosulfate reductase; (APSR), EC 1.8.4.10
   Adenosine 5'-phosphosulfate + Reduced thioredoxin → AMP + 2 H+ + Sulfite + Oxidized thioredoxin  (cytosol)
   Genes: IEIDKBMP_00091 or IEIDKBMP_02528 or IEIDKBMP_06029

2. Thiosulfate Reductase (TSULR3e), EC 2.8.1.3
   Oxidized glutathione + Hydrogen sulfide + Sulfite → 2 Reduced glutathione + Thiosulfate  (cytosol)

3. Adenosine 5  phosphosulfate reductase (APSR2)
   Adenosine 5'-phosphosulfate + Glutaredoxin (reduced) → AMP + Glutaredoxin (oxidized) + 2 H+ + Sulfite  (cytosol)
   Genes: IEIDKBMP_05016

4. FMNH2 dependent monooxygenase  pentanesulfonate (FDMO5)
   Reduced FMN + O2 + Pentanesulfonate → FMN C17H19N4O9P + H2O + H+ + Pentanal + Sulfite  (cytosol)
   Genes: IEIDKBMP_02916

5. FMNH2 dependent dimethylsulfone monooxygenase (FDMO7)
   Dimethyl sulfone + 2 Reduced FMN + 2 O2 → Formaldehyde + 2 FMN C17H19N4O9P + 2 H2O + 5 H+ + Methanesulfonate  (cytosol)
   Genes: IEIDKBMP_00907

6. FMNH2 dependent monooxygenase (FDMOtau)
   Reduced FMN + O2 + Taurine → Aminoacetaldehyde + FMN C17H19N4O9P + H2O + H+ + Sulfite  (cytosol)
   Genes: IEIDKBMP_02916